sulfide oxidation III (to sulfite) in Roseicyclus elongatus
Subsystem of Roseibacterium-elongatum (paromita98/RECONSTRUCTION-OF-GENOME-SCALE-METABOLIC-MODEL), a genome-scale metabolic model of Roseicyclus elongatus. It holds 3 reactions.

reaction | equation | compartment | EC | gene rule | PMID
Sulfur:oxygen oxidoreductase | H2O + O2 + S → H+ + Sulfite | cytosol | 1.13.11.18 | - | -
S-sulfanylglutathione:oxygen oxidoreductase | H2O + O2 + S-Sulfanylglutathione → 2 H+ + GSH + Sulfite | cytosol | 1.13.11.18 | - | -
R08677 | H+ + GSH + S ⇌ S-Sulfanylglutathione | cytosol | 1.13.11.18 | - | -